One subsystem of output_orthofinder_from_ec042 (PaulineGHG/aucomana), a genome-scale metabolic model of an organism or community that the file does not name: 7 reactions and 7 genes.

- L-homocysteine + a 5-methyltetrahydrofolate -> L-methionine + a tetrahydrofolate in the cytosol. methionine synthase (5-methyltetrahydrofolate-homocysteine methyltransferase), encoded by ECIAI1_4241.
- glycine + a tetrahydrofolate + NAD+ <-> a 5,10-methylenetetrahydrofolate + ammonium + CO2 + NADH in the cytosol. glycine cleavage system H protein, encoded by (ECIAI1_3023) or (ECIAI1_3024).
- L-serine + a tetrahydrofolate <-> a 5,10-methylenetetrahydrofolate + glycine + H2O in the cytosol. serine hydroxymethyltransferase, encoded by ECIAI1_2604.
- a 5,10-methylenetetrahydrofolate + NADP+ <-> a 5,10-methenyltetrahydrofolate + NADPH in the cytosol. bifunctional protein FolD [includes: methylenetetrahydrofolat dehydrogenase; methenyltetrahydrofolate cyclohydrolase], encoded by ECIAI1_0531.
- a 5,10-methenyltetrahydrofolate + H2O <-> an N10-formyltetrahydrofolate + H+ in the cytosol. bifunctional protein FolD [includes: methylenetetrahydrofolat dehydrogenase; methenyltetrahydrofolate cyclohydrolase], encoded by ECIAI1_0531.
- a 5,10-methylenetetrahydrofolate + dUMP -> dTMP + a 7,8-dihydrofolate in the cytosol. thymidylate synthase, encoded by ECIAI1_2935.
- a 7,8-dihydrofolate + NADPH + H+ -> a tetrahydrofolate + NADP+ in the cytosol. dihydrofolate reductase, encoded by ECIAI1_0050.

Subsystem: folate transformations II